A KEGG organism pathway
Organism: Mycolicibacterium gadium (Prokaryotes > Bacteria > Actinomycetota > Mycolicibacterium)
Derived from the reference map by orthology, which does not show that the pathway is active here.

## Reaction sequence 1
1) ADP => dADP. dADP + Thioredoxin disulfide + H2O <=> Thioredoxin + ADP (R02017, EC 1.17.4.1). Catalysed by ribonucleoside-diphosphate reductase alpha chain: nrdE (MGAD_19030); ribonucleoside-diphosphate reductase beta chain: nrdF2 (MGAD_18910), MGAD_21570.
2) dADP <=> dATP. ATP + dADP <=> ADP + dATP (R01137, EC 2.7.4.6). Catalysed by nucleoside-diphosphate kinase: ndk (MGAD_00610).
3) New starting compound: GDP => dGDP. dGDP + Thioredoxin disulfide + H2O <=> GDP + Thioredoxin (R02019, EC 1.17.4.1). Catalysed by ribonucleoside-diphosphate reductase alpha chain: nrdE; ribonucleoside-diphosphate reductase beta chain: nrdF2, MGAD_21570.
4) dGDP <=> dGTP. ATP + dGDP <=> ADP + dGTP (R01857, EC 2.7.4.6). Catalysed by nucleoside-diphosphate kinase: ndk.
5) New starting compound: CDP => dCDP. dCDP + Thioredoxin disulfide + H2O <=> Thioredoxin + CDP (R02024, EC 1.17.4.1). Catalysed by ribonucleoside-diphosphate reductase alpha chain: nrdE; ribonucleoside-diphosphate reductase beta chain: nrdF2, MGAD_21570.
6) dCDP <=> dCTP. ATP + dCDP <=> ADP + dCTP (R02326, EC 2.7.4.6). Catalysed by nucleoside-diphosphate kinase: ndk.
7) New starting compound: UDP <=> dUDP. dUDP + Thioredoxin disulfide + H2O <=> Thioredoxin + UDP (R02018, EC 1.17.4.1). Catalysed by ribonucleoside-diphosphate reductase alpha chain: nrdE; ribonucleoside-diphosphate reductase beta chain: nrdF2, MGAD_21570.
8) dUDP <=> dUTP. ATP + dUDP <=> ADP + dUTP (R02331, EC 2.7.4.6). Catalysed by nucleoside-diphosphate kinase: ndk.

## Reaction sequence 2
1) UDP <=> dUDP. Reaction R02018 (nrdE, nrdF2, MGAD_21570), as in step 7 of reaction sequence 1.
2) dUDP <=> dUTP. Reaction R02331 (ndk), as in step 8 of reaction sequence 1.
3) dUTP => dUMP. dUTP + H2O <=> dUMP + Diphosphate (R02100, EC 3.6.1.23). Catalysed by dUTP diphosphatase: dut (MGAD_14700).
4) dUMP => dTMP. dUMP + 5,10-Methylenetetrahydrofolate <=> Dihydrofolate + dTMP (R02101, EC 2.1.1.45). Catalysed by thymidylate synthase: thyA (MGAD_15750). Alternatively: 5,10-Methylenetetrahydrofolate + dUMP + NADPH + H+ <=> Tetrahydrofolate + dTMP + NADP+ (R06613, EC 2.1.1.148). Catalysed by thymidylate synthase (FAD): thyX (MGAD_15690).
5) dTMP => dTDP. ATP + dTMP <=> ADP + dTDP (R02094, EC 2.7.4.9). Catalysed by dTMP kinase: tmk (MGAD_25050).
6) dTDP <=> dTTP. ATP + dTDP <=> ADP + dTTP (R02093, EC 2.7.4.6). Catalysed by nucleoside-diphosphate kinase: ndk.

## Reaction sequence 3
1) IMP => Xanthosine 5'-phosphate. IMP + NAD+ + H2O <=> Xanthosine 5'-phosphate + NADH + H+ (R01130, EC 1.1.1.205). Catalysed by IMP dehydrogenase: MGAD_26570, guaB (MGAD_26580).
2) Xanthosine 5'-phosphate => GMP. ATP + Xanthosine 5'-phosphate + Ammonia <=> AMP + Diphosphate + GMP (R01230, EC 6.3.5.2). Catalysed by GMP synthase (glutamine-hydrolysing): MGAD_09140, guaA (MGAD_26520). Alternatively: ATP + Xanthosine 5'-phosphate + L-Glutamine + H2O <=> AMP + Diphosphate + GMP + L-Glutamate (R01231, EC 6.3.5.2). Catalysed by GMP synthase (glutamine-hydrolysing): MGAD_09140, guaA.
3) GMP <=> GDP. ATP + GMP <=> ADP + GDP (R00332, EC 2.7.4.8). Catalysed by guanylate kinase: gmk (MGAD_12540).
4) GDP <=> GTP. ATP + GDP <=> ADP + GTP (R00330, EC 2.7.4.6). Catalysed by nucleoside-diphosphate kinase: ndk.

## Reaction sequence 4
1) UMP <=> UDP. ATP + UMP <=> ADP + UDP (R00158, EC 2.7.4.22). Catalysed by uridylate kinase: pyrH (MGAD_17100).
2) UDP <=> UTP. ATP + UDP <=> ADP + UTP (R00156, EC 2.7.4.6). Catalysed by nucleoside-diphosphate kinase: ndk.
3) UTP => CTP. ATP + UTP + Ammonia <=> ADP + Orthophosphate + CTP (R00571, EC 6.3.4.2). Catalysed by CTP synthase: pyrG (MGAD_06120). Alternatively: ATP + UTP + L-Glutamine + H2O <=> ADP + Orthophosphate + CTP + L-Glutamate (R00573, EC 6.3.4.2). Catalysed by CTP synthase: pyrG.
4) CTP <=> CDP. ATP + CDP <=> ADP + CTP (R00570, EC 2.7.4.6). Catalysed by nucleoside-diphosphate kinase: ndk.

## Reaction sequence 5
1) IMP => N6-(1,2-Dicarboxyethyl)-AMP. GTP + IMP + L-Aspartate <=> GDP + Orthophosphate + N6-(1,2-Dicarboxyethyl)-AMP (R01135, EC 6.3.4.4). Catalysed by adenylosuccinate synthase: purA (MGAD_47790).
2) N6-(1,2-Dicarboxyethyl)-AMP => AMP. N6-(1,2-Dicarboxyethyl)-AMP <=> Fumarate + AMP (R01083, EC 4.3.2.2). Catalysed by adenylosuccinate lyase: purB (MGAD_36060).
3) AMP <=> ADP. ATP + AMP <=> 2 ADP (R00127, EC 2.7.4.3). Catalysed by adenylate kinase: adk (MGAD_27550).
4) ADP <=> ATP. ATP + NDP <=> ADP + Nucleoside triphosphate (R00331, EC 2.7.4.6). Catalysed by nucleoside-diphosphate kinase: ndk.

## Reaction sequence 6 (genes listed for only part of it)
1) AMP => IMP. Reaction R00181. No gene is listed for this step.
2) IMP => Inosine. IMP + H2O <=> Inosine + Orthophosphate (R01126, EC 3.1.3.5). Catalysed by 5'-nucleotidase: MGAD_17360.
3) From the substrate of step 1: AMP => Adenosine. AMP + H2O <=> Adenosine + Orthophosphate (R00183, EC 3.1.3.5). Catalysed by 5'-nucleotidase: MGAD_17360.
4) Adenosine => Inosine. Adenosine + H2O <=> Inosine + Ammonia (R01560, EC 3.5.4.4). Catalysed by adenosine deaminase: add (MGAD_25920); purine-nucleoside/S-methyl-5'-thioadenosine phosphorylase / adenosine deaminase: MGAD_04780.
5) Inosine <=> Hypoxanthine. Inosine + Orthophosphate <=> Hypoxanthine + alpha-D-Ribose 1-phosphate (R01863, EC 2.4.2.1). Catalysed by purine-nucleoside phosphorylase: punA (MGAD_25820); purine-nucleoside/S-methyl-5'-thioadenosine phosphorylase / adenosine deaminase: MGAD_04780.
6) Hypoxanthine => Xanthine. Reaction R01768 or R01769. No gene is listed for this step.
7) Xanthine => Urate. Reaction R02103 or R02107. No gene is listed for this step.

## Reaction sequence 7 (genes listed for only part of it)
1) GMP => Guanosine. GMP + H2O <=> Guanosine + Orthophosphate (R01227, EC 3.1.3.5). Catalysed by 5'-nucleotidase: MGAD_17360.
2) Guanosine <=> Guanine. Guanosine + Orthophosphate <=> Guanine + alpha-D-Ribose 1-phosphate (R02147, EC 2.4.2.1). Catalysed by purine-nucleoside phosphorylase: punA; purine-nucleoside/S-methyl-5'-thioadenosine phosphorylase / adenosine deaminase: MGAD_04780.
3) Guanine => Xanthine. Guanine + H2O <=> Xanthine + Ammonia (R01676, EC 3.5.4.3). Catalysed by guanine deaminase: MGAD_30240.
4) Xanthine => Urate. Reaction R02103 or R02107. No gene is listed for this step.

## Further reactions
Adenine <=> AMP. AMP + Diphosphate <=> Adenine + 5-Phospho-alpha-D-ribose 1-diphosphate (R00190, EC 2.4.2.7). Catalysed by adenine phosphoribosyltransferase: apt (MGAD_13600).
Hypoxanthine => IMP. IMP + Diphosphate <=> Hypoxanthine + 5-Phospho-alpha-D-ribose 1-diphosphate (R01132, EC 2.4.2.8). Catalysed by hypoxanthine phosphoribosyltransferase: hpt (MGAD_38270).
GMP => IMP. IMP + Ammonia + NADP+ <=> GMP + NADPH + H+ (R01134, EC 1.7.1.7). Catalysed by GMP reductase: MGAD_07660.
dGTP => Deoxyguanosine. dGTP + H2O <=> Deoxyguanosine + Triphosphate (R01856, EC 3.1.5.1). Catalysed by dGTPase: dgt (MGAD_01850).
dGMP => Deoxyguanosine. dGMP + H2O <=> Deoxyguanosine + Orthophosphate (R01968, EC 3.1.3.5). Catalysed by 5'-nucleotidase: MGAD_17360.
Deoxyguanosine <=> Guanine. Deoxyguanosine + Orthophosphate <=> Guanine + 2-Deoxy-D-ribose 1-phosphate (R01969, EC 2.4.2.1). Catalysed by purine-nucleoside phosphorylase: punA.
Guanine => GMP. GMP + Diphosphate <=> Guanine + 5-Phospho-alpha-D-ribose 1-diphosphate (R01229, EC 2.4.2.8). Catalysed by hypoxanthine phosphoribosyltransferase: hpt.
dGMP <=> dGDP. ATP + dGMP <=> ADP + dGDP (R02090, EC 2.7.4.8). Catalysed by guanylate kinase: gmk.
Uracil => UMP. UMP + Diphosphate <=> Uracil + 5-Phospho-alpha-D-ribose 1-diphosphate (R00966, EC 2.4.2.9). Catalysed by uracil phosphoribosyltransferase: upp (MGAD_25870); pyrimidine operon attenuation protein / uracil phosphoribosyltransferase: pyrR (MGAD_12630).
UMP => Uridine. UMP + H2O <=> Uridine + Orthophosphate (R00963, EC 3.1.3.5). Catalysed by 5'-nucleotidase: MGAD_17360.
CMP => Cytidine. CMP + H2O <=> Cytidine + Orthophosphate (R00511, EC 3.1.3.5). Catalysed by 5'-nucleotidase: MGAD_17360.
CMP <=> CDP. ATP + CMP <=> ADP + CDP (R00512, EC 2.7.4.25). Catalysed by CMP/dCMP kinase: cmk (MGAD_06200).
Cytidine => Uridine. Cytidine + H2O <=> Uridine + Ammonia (R01878, EC 3.5.4.5). Catalysed by cytidine deaminase: cdd (MGAD_25940).
dUMP => dUDP. ATP + dUMP <=> ADP + dUDP (R02098, EC 2.7.4.9). Catalysed by dTMP kinase: tmk.
dUMP => Deoxyuridine. dUMP + H2O <=> Deoxyuridine + Orthophosphate (R02102, EC 3.1.3.5). Catalysed by 5'-nucleotidase: MGAD_17360.
dCMP => Deoxycytidine. dCMP + H2O <=> Deoxycytidine + Orthophosphate (R01664, EC 3.1.3.5). Catalysed by 5'-nucleotidase: MGAD_17360.
dCMP <=> dCDP. ATP + dCMP <=> ADP + dCDP (R01665, EC 2.7.4.25). Catalysed by CMP/dCMP kinase: cmk.
Deoxycytidine => Deoxyuridine. Deoxycytidine + H2O <=> Deoxyuridine + Ammonia (R02485, EC 3.5.4.5). Catalysed by cytidine deaminase: cdd.
dCTP => dUTP. dCTP + H2O <=> dUTP + Ammonia (R02325, EC 3.5.4.13). Catalysed by dCTP deaminase: dcd (MGAD_47190).
dTMP => Thymidine. dTMP + H2O <=> Thymidine + Orthophosphate (R01569, EC 3.1.3.5). Catalysed by 5'-nucleotidase: MGAD_17360.
Thymidine <=> Thymine. Thymidine + Orthophosphate <=> Thymine + 2-Deoxy-D-ribose 1-phosphate (R01570, EC 2.4.2.4). Catalysed by thymidine phosphorylase: deoA (MGAD_25930).
dTTP => dTMP. dTTP + H2O <=> dTMP + Diphosphate (R11323, EC 3.6.1.9, 3.6.1.-). Catalysed by nucleoside triphosphate diphosphatase: mazG (MGAD_31010); nucleoside triphosphate pyrophosphatase: MGAD_25420.
Inosine => Hypoxanthine. Inosine + H2O <=> Hypoxanthine + D-Ribose (R01770, EC 3.2.2.1). Catalysed by purine nucleosidase: MGAD_26440.
Adenosine <=> AMP. ATP + Adenosine <=> ADP + AMP (R00185, EC 2.7.1.20). Catalysed by adenosine kinase: MGAD_04320.
Adenosine => Adenine. Adenosine + H2O <=> Adenine + D-Ribose (R01245, EC 3.2.2.1). Catalysed by purine nucleosidase: MGAD_26440.
Adenosine <=> Adenine. Adenosine + Orthophosphate <=> Adenine + alpha-D-Ribose 1-phosphate (R01561, EC 2.4.2.1). Catalysed by purine-nucleoside phosphorylase: punA; purine-nucleoside/S-methyl-5'-thioadenosine phosphorylase / adenosine deaminase: MGAD_04780.
Xanthine => Xanthosine 5'-phosphate. Xanthosine 5'-phosphate + Diphosphate <=> Xanthine + 5-Phospho-alpha-D-ribose 1-diphosphate (R02142, EC 2.4.2.8). Catalysed by hypoxanthine phosphoribosyltransferase: hpt.
Xanthosine 5'-phosphate => Xanthosine. Xanthosine 5'-phosphate + H2O <=> Xanthosine + Orthophosphate (R02719, EC 3.1.3.5). Catalysed by 5'-nucleotidase: MGAD_17360.
Xanthosine => Xanthine. Xanthosine + H2O <=> Xanthine + D-Ribose (R02143, EC 3.2.2.1). Catalysed by purine nucleosidase: MGAD_26440.
Xanthosine <=> Xanthine. Xanthosine + Orthophosphate <=> Xanthine + alpha-D-Ribose 1-phosphate (R02297, EC 2.4.2.1). Catalysed by purine-nucleoside phosphorylase: punA.
ATP => AMP. ATP + H2O <=> AMP + Diphosphate (R00087, EC 3.6.1.9). Catalysed by nucleoside triphosphate diphosphatase: mazG.
GTP => GMP. GTP + H2O <=> GMP + Diphosphate (R00426, EC 3.6.1.9). Catalysed by nucleoside triphosphate diphosphatase: mazG.
UTP => UMP. UTP + H2O <=> UMP + Diphosphate (R00662, EC 3.6.1.9, 3.6.1.-). Catalysed by nucleoside triphosphate diphosphatase: mazG; nucleoside triphosphate pyrophosphatase: MGAD_25420.
CTP => CMP. CTP + H2O <=> CMP + Diphosphate (R00515, EC 3.6.1.9, 3.6.1.-). Catalysed by nucleoside triphosphate diphosphatase: mazG; nucleoside triphosphate pyrophosphatase: MGAD_25420.
Guanosine => Guanine. Guanosine + H2O <=> Guanine + D-Ribose (R01677, EC 3.2.2.1). Catalysed by purine nucleosidase: MGAD_26440.
XTP => Xanthosine 5'-phosphate. XTP + H2O <=> Xanthosine 5'-phosphate + Diphosphate (R02720, EC 3.6.1.66). Catalysed by XTP/dITP diphosphohydrolase: rdgB (MGAD_55820).
dIDP <=> dITP. ATP + dIDP <=> ADP + dITP (R03530, EC 2.7.4.6). Catalysed by nucleoside-diphosphate kinase: ndk.
dITP => 2'-Deoxyinosine 5'-phosphate. dITP + H2O <=> 2'-Deoxyinosine 5'-phosphate + Diphosphate (R03531, EC 3.6.1.66). Catalysed by XTP/dITP diphosphohydrolase: rdgB.
2'-Deoxyinosine 5'-phosphate => Deoxyinosine. 2'-Deoxyinosine 5'-phosphate + H2O <=> Deoxyinosine + Orthophosphate (R12958, EC 3.1.3.5). Catalysed by 5'-nucleotidase: MGAD_17360.
Deoxyinosine <=> Hypoxanthine. Deoxyinosine + Orthophosphate <=> Hypoxanthine + 2-Deoxy-D-ribose 1-phosphate (R02748, EC 2.4.2.1). Catalysed by purine-nucleoside phosphorylase: punA.
IDP <=> ITP. ATP + IDP <=> ADP + ITP (R00722, EC 2.7.4.6). Catalysed by nucleoside-diphosphate kinase: ndk.
dAMP <=> dADP. ATP + dAMP <=> ADP + dADP (R01547, EC 2.7.4.3). Catalysed by adenylate kinase: adk.
dAMP => Deoxyadenosine. dAMP + H2O <=> Deoxyadenosine + Orthophosphate (R02088, EC 3.1.3.5). Catalysed by 5'-nucleotidase: MGAD_17360.
Deoxyadenosine => Deoxyinosine. Deoxyadenosine + H2O <=> Deoxyinosine + Ammonia (R02556, EC 3.5.4.4). Catalysed by adenosine deaminase: add.
Deoxyadenosine <=> Adenine. Deoxyadenosine + Orthophosphate <=> Adenine + 2-Deoxy-D-ribose 1-phosphate (R02557, EC 2.4.2.1). Catalysed by purine-nucleoside phosphorylase: punA.

Name of this pathway: Nucleotide metabolism - Mycolicibacterium gadium
KEGG pathway mgad01232
Class: Pathway map

## Modules complete in this genome
Adenine ribonucleotide biosynthesis, IMP => ADP,ATP (M00049)
Guanine ribonucleotide biosynthesis, IMP => GDP,GTP (M00050)
Pyrimidine ribonucleotide biosynthesis, UMP => UDP/UTP,CDP/CTP (M00052)
Deoxyribonucleotide biosynthesis, ADP/GDP/CDP/UDP => dATP/dGTP/dCTP/dUTP (M00053)
Pyrimidine deoxyribonucleotide biosynthesis, UDP => dTTP (M00938)
